# Cardiolipin Biosynthesis CL(18:2(9Z,12Z)/22:6(4Z,7Z,10Z,13Z,16Z,19Z)/22:6(4Z,7Z,10Z,13Z,16Z,19Z)/18:1(9Z)) (SMP0095026, PW096047)

Organism: Rattus norvegicus
Category: Metabolic

## Reactions and transport
1. NADH + Dihydroxyacetone phosphate + Hydrogen Ion => NAD + Glycerol 3-phosphate; catalyst: Glycerol-3-phosphate dehydrogenase [NAD(+)], cytoplasmic (Gpd1l)
2. Linoleoyl-CoA + Glycerol 3-phosphate => Coenzyme A + LPA(18:2(9Z,12Z)/0:0); catalyst: Glycerol-3-phosphate acyltransferase 2, mitochondrial (Gpat2)
3. Docosahexaenoyl-CoA + LPA(18:2(9Z,12Z)/0:0) => Coenzyme A + PA(18:2(9Z,12Z)/22:6(4Z,7Z,10Z,13Z,16Z,19Z)); catalyst: 1-acylglycerol-3-phosphate O-acyltransferase 1
4. Transport: PA(18:2(9Z,12Z)/22:6(4Z,7Z,10Z,13Z,16Z,19Z)) [Mitochondrial Outer Membrane] => PA(18:2(9Z,12Z)/22:6(4Z,7Z,10Z,13Z,16Z,19Z)) [Mitochondrial Inner Membrane]
5. Cytidine triphosphate + PA(18:2(9Z,12Z)/22:6(4Z,7Z,10Z,13Z,16Z,19Z)) => CDP-DG(18:2(9Z,12Z)/22:6(4Z,7Z,10Z,13Z,16Z,19Z)) + Pyrophosphate; catalyst: Phosphatidate cytidylyltransferase (Cds2); EC 2.7.7.41
6. CDP-DG(18:2(9Z,12Z)/22:6(4Z,7Z,10Z,13Z,16Z,19Z)) + Glycerol 3-phosphate => Cytidine monophosphate + PGP(18:2(9Z,12Z)/22:6(4Z,7Z,10Z,13Z,16Z,19Z)); catalyst: CDP-diacylglycerol--glycerol-3-phosphate 3-phosphatidyltransferase (Pgs1); EC 2.7.8.5
7. Water + PGP(18:2(9Z,12Z)/22:6(4Z,7Z,10Z,13Z,16Z,19Z)) => PG(18:2(9Z,12Z)/22:6(4Z,7Z,10Z,13Z,16Z,19Z)) + Phosphate; catalyst: Phosphatidylglycerophosphatase and protein-tyrosine phosphatase 1 (Ptpmt1)
8. PG(18:2(9Z,12Z)/22:6(4Z,7Z,10Z,13Z,16Z,19Z)) + CDP-DG(22:6(4Z,7Z,10Z,13Z,16Z,19Z)/18:1(9Z)) => CL(18:2(9Z,12Z)/22:6(4Z,7Z,10Z,13Z,16Z,19Z)/22:6(4Z,7Z,10Z,13Z,16Z,19Z)/18:1(9Z)) + Cytidine monophosphate; catalyst: Cardiolipin synthase (CMP-forming) (Crls1)

## Linked pathways
Glycolysis via Dihydroxyacetone phosphate

## Proteins
Phosphatidate cytidylyltransferase (Cds2, G3V8W2); Phosphatidylglycerophosphatase and protein-tyrosine phosphatase 1 (Ptpmt1, G3V7B6); CDP-diacylglycerol--glycerol-3-phosphate 3-phosphatidyltransferase (Pgs1, D4A5W8); Cardiolipin synthase (CMP-forming) (Crls1, Q5U2V5); Glycerol-3-phosphate dehydrogenase [NAD(+)] (Gpd1l, D3ZAP9); Glycerol-3-phosphate acyltransferase 2, mitochondrial (Gpat2, D3ZI76); 1-acylglycerol-3-phosphate O-acyltransferase 1

## Metabolites
CDP-DG(18:2(9Z,12Z)/22:6(4Z,7Z,10Z,13Z,16Z,19Z)); CDP-DG(22:6(4Z,7Z,10Z,13Z,16Z,19Z)/18:1(9Z)); CL(18:2(9Z,12Z)/22:6(4Z,7Z,10Z,13Z,16Z,19Z)/22:6(4Z,7Z,10Z,13Z,16Z,19Z)/18:1(9Z)); Coenzyme A; Cytidine monophosphate; Cytidine triphosphate; Dihydroxyacetone phosphate; Docosahexaenoyl-CoA; Glycerol 3-phosphate; Hydrogen Ion; LPA(18:2(9Z,12Z)/0:0); Linoleoyl-CoA; NAD; NADH; PA(18:2(9Z,12Z)/22:6(4Z,7Z,10Z,13Z,16Z,19Z)); PG(18:2(9Z,12Z)/22:6(4Z,7Z,10Z,13Z,16Z,19Z)); PGP(18:2(9Z,12Z)/22:6(4Z,7Z,10Z,13Z,16Z,19Z)); Phosphate; Pyrophosphate; Water

## Summary
Cardiolipin (CL) is an important component of the inner mitochondrial membrane where it constitutes about 20% of the total lipid composition. It is essential for the optimal function of numerous enzymes that are involved in mitochondrial energy metabolism (Wikipedia). Cardiolipin biosynthesis occurs mainly in the mitochondria, but there also exists an alternative synthesis route for CDP-diacylglycerol that takes place in the endoplasmic reticulum. This second route may supplement this pathway. All membrane-localized enzymes are coloured dark green in the image. First, dihydroxyacetone phosphate (or glycerone phosphate) from glycolysis is used by the cytosolic enzyme glycerol-3-phosphate dehydrogenase [NAD(+)] to synthesize sn-glycerol 3-phosphate. Second, the mitochondrial outer membrane enzyme glycerol-3-phosphate acyltransferase esterifies an acyl-group to the sn-1 position of sn-glycerol 3-phosphate to form 1-acyl-sn-glycerol 3-phosphate (lysophosphatidic acid or LPA). Third, the enzyme 1-acyl-sn-glycerol-3-phosphate acyltransferase converts LPA into phosphatidic acid (PA or 1,2-diacyl-sn-glycerol 3-phosphate) by esterifying an acyl-group to the sn-2 position of the glycerol backbone. PA is then transferred to the inner mitochondrial membrane to continue cardiolipin synthesis. Fourth, magnesium-dependent phosphatidate cytidylyltransferase catalyzes the conversion of PA into CDP-diacylglycerol. Fifth, CDP-diacylglycerol--glycerol-3-phosphate 3-phosphatidyltransferase synthesizes phosphatidylglycerophosphate (PGP). Sixth, phosphatidylglycerophosphatase and protein-tyrosine phosphatase dephosphorylates PGP to form phosphatidylglycerol (PG). Last, cardiolipin synthase catalyzes the synthesis of cardiolipin by transferring a phosphatidyl group from a second CDP-diacylglycerol to PG. It requires a divalent metal cation cofactor.